Ubiquinone and other terpenoid-quinone biosynthesis in Porphyromonas gingivalis ATCC 33277
Subsystem of KBase model GCF_000010505.1, a genome-scale metabolic model of Porphyromonas gingivalis ATCC 33277. It holds 11 reactions and 1 gene.
The model file names no subsystems; reactions are grouped by the subsystem or pathway that their identifiers have in BiGG, VMH, KEGG or MetaCyc, so a group may be only a fragment of its pathway.

1. L-Tyrosine:2-oxoglutarate aminotransferase (rxn00527_c0), EC 2.6.1.1, 2.6.1.5, 2.6.1.57
   2-Oxoglutarate + L-Tyrosine <=> L-Glutamate + p-hydroxyphenylpyruvate  (cytosol)
   Genes: PGN_RS05345
   KEGG R00734

2. (1R,6R)-6-hydroxy-2-succinylcyclohexa-2,4-diene-1-carboxylate hydrolyase (2-succinylbenzoate-forming) (rxn02832_c0), EC 4.2.1.113
   SHCHC => H2O + Succinylbenzoate  (cytosol)
   KEGG R04031

3. O-Succinylbenzoate:CoA ligase (AMP-forming) (rxn02831_c0), EC 6.2.1.26
   ATP + CoA + Succinylbenzoate => PPi + AMP + H+ + Succinylbenzoyl-CoA  (cytosol)
   KEGG R04030

4. O-Succinylbenzoyl-CoA 1,4-dihydroxy-2-naphthoate-lyase (rxn02898_c0), EC 4.1.3.36
   Succinylbenzoyl-CoA => CoA + 1-4-Dihydroxy-2-naphthoate  (cytosol)
   KEGG R04150

5. Chorismate hydroxymutase (rxn01258_c0), EC 5.4.4.2, 5.4.99.6
   Chorismate => Isochorismate  (cytosol)
   KEGG R01717

6. all-trans-octaprenyl-diphosphate:4-hydroxybenzoate 3-octaprenyltransferase (rxn03893_c0), EC 2.5.1.-, 2.5.1.39
   4-Hydroxybenzoate + Farnesylfarnesylgeraniol => PPi + H+ + 3-Octaprenyl-4-hydroxybenzoate  (cytosol)
   KEGG R05615

7. 3-octaprenyl-4-hydroxybenzoate carboxy-lyase (rxn03393_c0), EC 4.1.1.-
   H+ + 3-Octaprenyl-4-hydroxybenzoate => CO2 + 2-Octaprenylphenol  (cytosol)
   KEGG R04986

8. rxn03397_c0, EC 2.1.1.201
   S-Adenosyl-L-methionine + 2-Octaprenyl-6-methoxy-1,4-benzoquinone => S-Adenosyl-homocysteine + H+ + 2-Octaprenyl-3-methyl-6-methoxy-1,4-benzoquinone  (cytosol)
   KEGG R04990

9. 2-Octaprenyl-3-methyl-6-methoxy-1,4-benzoquinone ,NADPH2:oxygen oxidoreductase (rxn04139_c0), EC 1.14.13.-
   NADPH + O2 + H+ + 2-Octaprenyl-3-methyl-6-methoxy-1,4-benzoquinone => H2O + NADP + 2-Octaprenyl-3-methyl-5-hydroxy-6-methoxy-1,4-benzoquinone  (cytosol)
   KEGG R06146

10. 3-demethylubiquinone-9 3-o-methyltransferase (rxn11946_c0), EC 2.1.1.64
   S-Adenosyl-L-methionine + 2-Octaprenyl-3-methyl-5-hydroxy-6-methoxy-1,4-benzoquinone => S-Adenosyl-homocysteine + H+ + Ubiquinone-8  (cytosol)
   KEGG R05614

11. S-adenosyl-L-methionine:3-(all-trans-octaprenyl)benzene-1,2-diol 2-O-methyltransferase (rxn03395_c0), EC 2.1.1.222
   S-Adenosyl-L-methionine + 2-Octaprenyl-6-hydroxyphenol => S-Adenosyl-homocysteine + H+ + 2-Octaprenyl-6-methoxyphenol  (cytosol)
   KEGG R04988